One subsystem of SRR9205536.asm1 (Gibbons-Lab/2021_microbiome_course_data), a genome-scale metabolic model of an organism or community that the file does not name: 4 reactions and 2 genes.
The model file names no subsystems; reactions are grouped by the subsystem or pathway that their identifiers have in BiGG, VMH, KEGG or MetaCyc, so a group may be only a fragment of its pathway.

reaction | equation | compartment | EC | gene rule | PMID
Alpha-N-arabinofuranosidase | Alpha-L-Arabinan (3 subunits) + 2 H2O => 3 L-Arabinose | extracellular space | - | k141_42_21 | -
D-arabinitol transport in via proton symporter | D-Arabitol [extracellular space] + H+ [extracellular space] => D-Arabitol [cytosol] + H+ [cytosol] | several | - | k141_53_49 | -
D-arabitol dehydrogenase | D-Arabitol + Nicotinamide adenine dinucleotide <=> H+ + Nicotinamide adenine dinucleotide - reduced + D-Xylulose | cytosol | 1.1.1.11 | - | -
D-ribulokinase (D-ribulose) | ATP + D-Ribulose => ADP + H+ + D-Ribulose 5-phosphate | cytosol | 2.7.1.16, 2.7.1.47 | - | -

Subsystem: Pentose and glucuronate interconversions